Transport, mitochondria in Komagataella phaffii GS115
Subsystem of modelPP_SOD (edkerk/pcSecYeastSpecies), a genome-scale metabolic model of Komagataella phaffii GS115. It holds 3 reactions.
The model file names no subsystems; reactions are grouped by the subsystem or pathway that their identifiers have in BiGG, VMH, KEGG or MetaCyc, so a group may be only a fragment of its pathway.

- 4-Methyl-2-oxopentanoate [cytoplasm] <-> 4-Methyl-2-oxopentanoate [mitochondrion]. 4-Methyl-2-oxopentanoate transport into mitochondria, no gene assigned.
- 5,10-Methenyltetrahydrofolate [cytoplasm] -> 5,10-Methenyltetrahydrofolate [mitochondrion]. 5,10-methenyltetrahydrofolate mitochondrial permease, no gene assigned. Closed in the default model.
- Acetyl-CoA [mitochondrion] -> Acetyl-CoA [cytoplasm]. Acetyl-CoA mitochondrial permease, no gene assigned. Closed in the default model.